Organism: Homo sapiens

## Associated metabolites
PC(18:2(9Z,12Z)/18:1(9Z)-O(12,13)); PC(18:2(9Z,12Z)/18:2(10E,12Z)+=O(9)); PC(18:2(9Z,12Z)/18:2(9Z,11E)+=O(13)); PC(18:2(9Z,12Z)/18:3(10,12,15)-OH(9)); PC(18:2(9Z,12Z)/18:3(9,11,15)-OH(13)); PC(18:2(9Z,12Z)/19:0); PC(18:2(9Z,12Z)/20:3(5Z,11Z,14Z)-O(8,9)); PC(18:2(9Z,12Z)/20:3(5Z,8Z,11Z)-O(14R,15S)); PC(18:2(9Z,12Z)/20:3(5Z,8Z,14Z)-O(11S,12R)); PC(18:2(9Z,12Z)/20:3(6,8,11)-OH(5)); PC(18:2(9Z,12Z)/20:3(8Z,11Z,14Z)-2OH(5,6)); PC(18:2(9Z,12Z)/20:3(8Z,11Z,14Z)-O(5,6)); PC(18:2(9Z,12Z)/20:4(5E,8Z,12Z,14Z)-OH(11R)); PC(18:2(9Z,12Z)/20:4(5Z,7E,11Z,14Z)-OH(9)); PC(18:2(9Z,12Z)/20:4(5Z,8Z,10E,14Z)-OH(12S)); PC(18:2(9Z,12Z)/20:4(5Z,8Z,11Z,13E)+=O(15)); PC(18:2(9Z,12Z)/20:4(5Z,8Z,11Z,13E)-OH(15S)); PC(18:2(9Z,12Z)/20:4(5Z,8Z,11Z,14Z)-OH(16R)); PC(18:2(9Z,12Z)/20:4(5Z,8Z,11Z,14Z)-OH(17)); PC(18:2(9Z,12Z)/20:4(5Z,8Z,11Z,14Z)-OH(18R)); PC(18:2(9Z,12Z)/20:4(5Z,8Z,11Z,14Z)-OH(19S)); PC(18:2(9Z,12Z)/20:4(5Z,8Z,11Z,14Z)-OH(20)); PC(18:2(9Z,12Z)/20:4(6E,8Z,11Z,13E)-2OH(5S,15S)); PC(18:2(9Z,12Z)/20:4(6E,8Z,11Z,14Z)+=O(5)); PC(18:2(9Z,12Z)/20:4(6E,8Z,11Z,14Z)-OH(5S)); PC(18:2(9Z,12Z)/20:4(6Z,8E,10E,14Z)-2OH(5S,12R)); PC(18:2(9Z,12Z)/20:4(7E,9E,11Z,13E)-3OH(5S,6R,15S)); PC(18:2(9Z,12Z)/20:4(8Z,11Z,14Z,17Z)-2OH(5S,6R)); PC(18:2(9Z,12Z)/20:5(5Z,8Z,10E,14Z,17Z)-OH(12)); PC(18:2(9Z,12Z)/20:5(5Z,8Z,11Z,14Z,16E)-OH(18)); PC(18:2(9Z,12Z)/20:5(5Z,8Z,11Z,14Z,16E)-OH(18R)); PC(18:2(9Z,12Z)/20:5(6E,8Z,11Z,14Z,17Z)-OH(5)); PC(18:2(9Z,12Z)/20:5(7Z,9Z,11E,13E,17Z)-3OH(5,6,15)); PC(18:2(9Z,12Z)/22:5(4Z,7Z,10Z,13Z,19Z)-O(16,17)); PC(18:2(9Z,12Z)/22:6(4Z,7Z,10Z,12E,16Z,19Z)-OH(14)); PC(18:2(9Z,12Z)/22:6(4Z,7Z,10Z,13E,15E,19Z)-OH(17)); PC(18:2(9Z,12Z)/22:6(4Z,7Z,11E,13Z,15E,19Z)-2OH(10S,17)); PC(18:2(9Z,12Z)/22:6(4Z,8Z,10Z,13Z,16Z,19Z)-OH(7)); PC(18:2(9Z,12Z)/22:6(5Z,7Z,10Z,13Z,16Z,19Z)-OH(4)); PC(18:2(9Z,12Z)/22:6(5Z,8E,10Z,13Z,15E,19Z)-2OH(7S, 17S)); PC(18:2(9Z,12Z)/5-iso PGF2VI); PC(18:2(9Z,12Z)/6 keto-PGF1alpha); PC(18:2(9Z,12Z)/LTE4); PC(18:2(9Z,12Z)/PGD1); PC(18:2(9Z,12Z)/PGD2); PC(18:2(9Z,12Z)/PGE1); PC(18:2(9Z,12Z)/PGE2); PC(18:2(9Z,12Z)/PGF1alpha); PC(18:2(9Z,12Z)/PGJ2); PC(18:2(9Z,12Z)/TXB2); PC(18:3(10,12,15)-OH(9)/14:0); PC(18:3(10,12,15)-OH(9)/14:1(9Z)); PC(18:3(10,12,15)-OH(9)/15:0); PC(18:3(10,12,15)-OH(9)/16:0); PC(18:3(10,12,15)-OH(9)/16:1(9Z)); PC(18:3(10,12,15)-OH(9)/17:0); PC(18:3(10,12,15)-OH(9)/18:0); PC(18:3(10,12,15)-OH(9)/18:1(11Z)); PC(18:3(10,12,15)-OH(9)/18:1(9Z)); PC(18:3(10,12,15)-OH(9)/18:2(9Z,12Z)); PC(18:3(10,12,15)-OH(9)/18:3(6Z,9Z,12Z)); PC(18:3(10,12,15)-OH(9)/18:3(9Z,12Z,15Z)); PC(18:3(10,12,15)-OH(9)/18:4(6Z,9Z,12Z,15Z)); PC(18:3(10,12,15)-OH(9)/20:0); PC(18:3(10,12,15)-OH(9)/20:1(11Z)); PC(18:3(10,12,15)-OH(9)/20:2(11Z,14Z)); PC(18:3(10,12,15)-OH(9)/20:3(5Z,8Z,11Z)); PC(18:3(10,12,15)-OH(9)/20:3(8Z,11Z,14Z)); PC(18:3(10,12,15)-OH(9)/20:4(5Z,8Z,11Z,14Z)); PC(18:3(10,12,15)-OH(9)/20:4(8Z,11Z,14Z,17Z)); PC(18:3(10,12,15)-OH(9)/20:5(5Z,8Z,11Z,14Z,17Z)); PC(18:3(10,12,15)-OH(9)/22:0); PC(18:3(10,12,15)-OH(9)/22:1(13Z)); PC(18:3(10,12,15)-OH(9)/22:2(13Z,16Z)); PC(18:3(10,12,15)-OH(9)/22:3(10Z,13Z,16Z)); PC(18:3(10,12,15)-OH(9)/22:4(7Z,10Z,13Z,16Z)); PC(18:3(10,12,15)-OH(9)/22:5(4Z,7Z,10Z,13Z,16Z)); PC(18:3(10,12,15)-OH(9)/22:5(7Z,10Z,13Z,16Z,19Z)); PC(18:3(10,12,15)-OH(9)/22:6(4Z,7Z,10Z,13Z,16Z,19Z)); PC(18:3(10,12,15)-OH(9)/24:0); PC(18:3(10,12,15)-OH(9)/24:1(15Z)); PC(18:3(10,12,15)-OH(9)/2:0); PC(18:3(10,12,15)-OH(9)/DiMe(11,3)); PC(18:3(10,12,15)-OH(9)/DiMe(11,5)); PC(18:3(10,12,15)-OH(9)/DiMe(13,5)); PC(18:3(10,12,15)-OH(9)/DiMe(9,3)); PC(18:3(10,12,15)-OH(9)/DiMe(9,5)); PC(18:3(10,12,15)-OH(9)/P-16:0); PC(18:3(10,12,15)-OH(9)/P-18:0); PC(18:3(10,12,15)-OH(9)/P-18:1(11Z)); PC(18:3(10,12,15)-OH(9)/P-18:1(9Z)); PC(18:3(6Z,9Z,12Z)/18:1(12Z)-2OH(9,10)); PC(18:3(6Z,9Z,12Z)/18:1(12Z)-O(9S,10R)); PC(18:3(6Z,9Z,12Z)/18:1(9Z)-O(12,13)); PC(18:3(6Z,9Z,12Z)/18:2(10E,12Z)+=O(9)); PC(18:3(6Z,9Z,12Z)/18:2(9Z,11E)+=O(13)); PC(18:3(6Z,9Z,12Z)/18:3(10,12,15)-OH(9)); PC(18:3(6Z,9Z,12Z)/18:3(9,11,15)-OH(13)); PC(18:3(6Z,9Z,12Z)/20:3(5Z,11Z,14Z)-O(8,9)); PC(18:3(6Z,9Z,12Z)/20:3(5Z,8Z,11Z)-O(14R,15S)); PC(18:3(6Z,9Z,12Z)/20:3(5Z,8Z,14Z)-O(11S,12R)); PC(18:3(6Z,9Z,12Z)/20:3(6,8,11)-OH(5)); PC(18:3(6Z,9Z,12Z)/20:3(8Z,11Z,14Z)-2OH(5,6)); PC(18:3(6Z,9Z,12Z)/20:3(8Z,11Z,14Z)-O(5,6)); PC(18:3(6Z,9Z,12Z)/20:4(5E,8Z,12Z,14Z)-OH(11R)); PC(18:3(6Z,9Z,12Z)/20:4(5Z,7E,11Z,14Z)-OH(9)); PC(18:3(6Z,9Z,12Z)/20:4(5Z,8Z,10E,14Z)-OH(12S)); PC(18:3(6Z,9Z,12Z)/20:4(5Z,8Z,11Z,13E)+=O(15)); PC(18:3(6Z,9Z,12Z)/20:4(5Z,8Z,11Z,13E)-OH(15S)); PC(18:3(6Z,9Z,12Z)/20:4(5Z,8Z,11Z,14Z)-OH(16R)); PC(18:3(6Z,9Z,12Z)/20:4(5Z,8Z,11Z,14Z)-OH(17)); PC(18:3(6Z,9Z,12Z)/20:4(5Z,8Z,11Z,14Z)-OH(18R)); PC(18:3(6Z,9Z,12Z)/20:4(5Z,8Z,11Z,14Z)-OH(19S)); PC(18:3(6Z,9Z,12Z)/20:4(5Z,8Z,11Z,14Z)-OH(20)); PC(18:3(6Z,9Z,12Z)/20:4(6E,8Z,11Z,13E)-2OH(5S,15S)); PC(18:3(6Z,9Z,12Z)/20:4(6E,8Z,11Z,14Z)+=O(5)); PC(18:3(6Z,9Z,12Z)/20:4(6E,8Z,11Z,14Z)-OH(5S)); PC(18:3(6Z,9Z,12Z)/20:4(6Z,8E,10E,14Z)-2OH(5S,12R)); PC(18:3(6Z,9Z,12Z)/20:4(7E,9E,11Z,13E)-3OH(5S,6R,15S)); PC(18:3(6Z,9Z,12Z)/20:4(8Z,11Z,14Z,17Z)-2OH(5S,6R)); PC(18:3(6Z,9Z,12Z)/20:5(5Z,8Z,10E,14Z,17Z)-OH(12)); PC(18:3(6Z,9Z,12Z)/20:5(5Z,8Z,11Z,14Z,16E)-OH(18)); PC(18:3(6Z,9Z,12Z)/20:5(5Z,8Z,11Z,14Z,16E)-OH(18R)); PC(18:3(6Z,9Z,12Z)/20:5(6E,8Z,11Z,14Z,17Z)-OH(5)); PC(18:3(6Z,9Z,12Z)/20:5(7Z,9Z,11E,13E,17Z)-3OH(5,6,15)); PC(18:3(6Z,9Z,12Z)/22:5(4Z,7Z,10Z,13Z,19Z)-O(16,17)); PC(18:3(6Z,9Z,12Z)/22:6(4Z,7Z,10Z,12E,16Z,19Z)-OH(14)); PC(18:3(6Z,9Z,12Z)/22:6(4Z,7Z,10Z,13E,15E,19Z)-OH(17)); PC(18:3(6Z,9Z,12Z)/22:6(4Z,7Z,11E,13Z,15E,19Z)-2OH(10S,17)); PC(18:3(6Z,9Z,12Z)/22:6(4Z,8Z,10Z,13Z,16Z,19Z)-OH(7)); PC(18:3(6Z,9Z,12Z)/22:6(5Z,7Z,10Z,13Z,16Z,19Z)-OH(4)); PC(18:3(6Z,9Z,12Z)/22:6(5Z,8E,10Z,13Z,15E,19Z)-2OH(7S, 17S)); PC(18:3(6Z,9Z,12Z)/5-iso PGF2VI); PC(18:3(6Z,9Z,12Z)/6 keto-PGF1alpha); PC(18:3(6Z,9Z,12Z)/LTE4); PC(18:3(6Z,9Z,12Z)/PGD1); PC(18:3(6Z,9Z,12Z)/PGD2); PC(18:3(6Z,9Z,12Z)/PGE1); PC(18:3(6Z,9Z,12Z)/PGE2); PC(18:3(6Z,9Z,12Z)/PGF1alpha); PC(18:3(6Z,9Z,12Z)/PGF2alpha); PC(18:3(6Z,9Z,12Z)/PGJ2); PC(18:3(6Z,9Z,12Z)/TXB2); PC(18:3(9,11,15)-OH(13)/14:0); PC(18:3(9,11,15)-OH(13)/14:1(9Z)); PC(18:3(9,11,15)-OH(13)/15:0); PC(18:3(9,11,15)-OH(13)/16:0); PC(18:3(9,11,15)-OH(13)/16:1(9Z)); PC(18:3(9,11,15)-OH(13)/17:0); PC(18:3(9,11,15)-OH(13)/18:0); PC(18:3(9,11,15)-OH(13)/18:1(11Z)); PC(18:3(9,11,15)-OH(13)/18:1(9Z)); PC(18:3(9,11,15)-OH(13)/18:2(9Z,12Z)); PC(18:3(9,11,15)-OH(13)/18:3(6Z,9Z,12Z)); PC(18:3(9,11,15)-OH(13)/18:3(9Z,12Z,15Z)); PC(18:3(9,11,15)-OH(13)/18:4(6Z,9Z,12Z,15Z)); PC(18:3(9,11,15)-OH(13)/20:0); PC(18:3(9,11,15)-OH(13)/20:1(11Z)); PC(18:3(9,11,15)-OH(13)/20:2(11Z,14Z)); PC(18:3(9,11,15)-OH(13)/20:3(5Z,8Z,11Z)); PC(18:3(9,11,15)-OH(13)/20:3(8Z,11Z,14Z)); PC(18:3(9,11,15)-OH(13)/20:4(5Z,8Z,11Z,14Z)); PC(18:3(9,11,15)-OH(13)/20:4(8Z,11Z,14Z,17Z)); PC(18:3(9,11,15)-OH(13)/20:5(5Z,8Z,11Z,14Z,17Z)); PC(18:3(9,11,15)-OH(13)/22:0); PC(18:3(9,11,15)-OH(13)/22:1(13Z)); PC(18:3(9,11,15)-OH(13)/22:2(13Z,16Z)); PC(18:3(9,11,15)-OH(13)/22:3(10Z,13Z,16Z)); PC(18:3(9,11,15)-OH(13)/22:4(7Z,10Z,13Z,16Z)); PC(18:3(9,11,15)-OH(13)/22:5(4Z,7Z,10Z,13Z,16Z)); PC(18:3(9,11,15)-OH(13)/22:5(7Z,10Z,13Z,16Z,19Z)); PC(18:3(9,11,15)-OH(13)/22:6(4Z,7Z,10Z,13Z,16Z,19Z)); PC(18:3(9,11,15)-OH(13)/24:0); PC(18:3(9,11,15)-OH(13)/24:1(15Z)); PC(18:3(9,11,15)-OH(13)/2:0); PC(18:3(9,11,15)-OH(13)/DiMe(11,3)); PC(18:3(9,11,15)-OH(13)/DiMe(11,5)); PC(18:3(9,11,15)-OH(13)/DiMe(13,5)); PC(18:3(9,11,15)-OH(13)/DiMe(9,3)); PC(18:3(9,11,15)-OH(13)/DiMe(9,5)); PC(18:3(9,11,15)-OH(13)/P-16:0); PC(18:3(9,11,15)-OH(13)/P-18:0); PC(18:3(9,11,15)-OH(13)/P-18:1(11Z)); PC(18:3(9,11,15)-OH(13)/P-18:1(9Z)); PC(18:3(9Z,12Z,15Z)/18:1(12Z)-2OH(9,10)); PC(18:3(9Z,12Z,15Z)/18:1(12Z)-O(9S,10R)); PC(18:3(9Z,12Z,15Z)/18:1(9Z)-O(12,13)); PC(18:3(9Z,12Z,15Z)/18:2(10E,12Z)+=O(9)); PC(18:3(9Z,12Z,15Z)/18:2(9Z,11E)+=O(13)); PC(18:3(9Z,12Z,15Z)/18:3(10,12,15)-OH(9)); PC(18:3(9Z,12Z,15Z)/18:3(9,11,15)-OH(13)); PC(18:3(9Z,12Z,15Z)/19:0); PC(18:3(9Z,12Z,15Z)/19:1(9Z)); PC(18:3(9Z,12Z,15Z)/20:3(5Z,11Z,14Z)-O(8,9)); PC(18:3(9Z,12Z,15Z)/20:3(5Z,8Z,11Z)-O(14R,15S)); PC(18:3(9Z,12Z,15Z)/20:3(5Z,8Z,14Z)-O(11S,12R)); PC(18:3(9Z,12Z,15Z)/20:3(6,8,11)-OH(5)); PC(18:3(9Z,12Z,15Z)/20:3(8Z,11Z,14Z)-2OH(5,6)); PC(18:3(9Z,12Z,15Z)/20:3(8Z,11Z,14Z)-O(5,6)); PC(18:3(9Z,12Z,15Z)/20:4(5E,8Z,12Z,14Z)-OH(11R)); PC(18:3(9Z,12Z,15Z)/20:4(5Z,7E,11Z,14Z)-OH(9)); PC(18:3(9Z,12Z,15Z)/20:4(5Z,8Z,10E,14Z)-OH(12S)); PC(18:3(9Z,12Z,15Z)/20:4(5Z,8Z,11Z,13E)+=O(15)); PC(18:3(9Z,12Z,15Z)/20:4(5Z,8Z,11Z,13E)-OH(15S)); PC(18:3(9Z,12Z,15Z)/20:4(5Z,8Z,11Z,14Z)-OH(16R)); PC(18:3(9Z,12Z,15Z)/20:4(5Z,8Z,11Z,14Z)-OH(17)); PC(18:3(9Z,12Z,15Z)/20:4(5Z,8Z,11Z,14Z)-OH(18R)); PC(18:3(9Z,12Z,15Z)/20:4(5Z,8Z,11Z,14Z)-OH(19S)); PC(18:3(9Z,12Z,15Z)/20:4(5Z,8Z,11Z,14Z)-OH(20)); PC(18:3(9Z,12Z,15Z)/20:4(6E,8Z,11Z,13E)-2OH(5S,15S)); PC(18:3(9Z,12Z,15Z)/20:4(6E,8Z,11Z,14Z)+=O(5)); PC(18:3(9Z,12Z,15Z)/20:4(6E,8Z,11Z,14Z)-OH(5S)); PC(18:3(9Z,12Z,15Z)/20:4(6Z,8E,10E,14Z)-2OH(5S,12R)); PC(18:3(9Z,12Z,15Z)/20:4(7E,9E,11Z,13E)-3OH(5S,6R,15S)); PC(18:3(9Z,12Z,15Z)/20:4(8Z,11Z,14Z,17Z)-2OH(5S,6R)); PC(18:3(9Z,12Z,15Z)/20:5(5Z,8Z,10E,14Z,17Z)-OH(12)); PC(18:3(9Z,12Z,15Z)/20:5(5Z,8Z,11Z,14Z,16E)-OH(18)); PC(18:3(9Z,12Z,15Z)/20:5(5Z,8Z,11Z,14Z,16E)-OH(18R)); PC(18:3(9Z,12Z,15Z)/20:5(6E,8Z,11Z,14Z,17Z)-OH(5)); PC(18:3(9Z,12Z,15Z)/20:5(7Z,9Z,11E,13E,17Z)-3OH(5,6,15)); PC(18:3(9Z,12Z,15Z)/22:5(4Z,7Z,10Z,13Z,19Z)-O(16,17)); PC(18:3(9Z,12Z,15Z)/22:6(4Z,7Z,10Z,12E,16Z,19Z)-OH(14)); PC(18:3(9Z,12Z,15Z)/22:6(4Z,7Z,10Z,13E,15E,19Z)-OH(17)); PC(18:3(9Z,12Z,15Z)/22:6(4Z,7Z,11E,13Z,15E,19Z)-2OH(10S,17)); PC(18:3(9Z,12Z,15Z)/22:6(4Z,8Z,10Z,13Z,16Z,19Z)-OH(7)); PC(18:3(9Z,12Z,15Z)/22:6(5Z,7Z,10Z,13Z,16Z,19Z)-OH(4)); PC(18:3(9Z,12Z,15Z)/22:6(5Z,8E,10Z,13Z,15E,19Z)-2OH(7S, 17S)); PC(18:3(9Z,12Z,15Z)/5-iso PGF2VI); PC(18:3(9Z,12Z,15Z)/6 keto-PGF1alpha); PC(18:3(9Z,12Z,15Z)/LTE4); PC(18:3(9Z,12Z,15Z)/PGD1); PC(18:3(9Z,12Z,15Z)/PGD2); PC(18:3(9Z,12Z,15Z)/PGE1); PC(18:3(9Z,12Z,15Z)/PGE2); PC(18:3(9Z,12Z,15Z)/PGF1alpha); PC(18:3(9Z,12Z,15Z)/PGF2alpha); PC(18:3(9Z,12Z,15Z)/PGJ2); PC(18:3(9Z,12Z,15Z)/TXB2); PC(18:4(6Z,9Z,12Z,15Z)/18:1(12Z)-2OH(9,10)); PC(18:4(6Z,9Z,12Z,15Z)/18:1(12Z)-O(9S,10R)); PC(18:4(6Z,9Z,12Z,15Z)/18:1(9Z)-O(12,13)); PC(18:4(6Z,9Z,12Z,15Z)/18:2(10E,12Z)+=O(9)); PC(18:4(6Z,9Z,12Z,15Z)/18:2(9Z,11E)+=O(13)); PC(18:4(6Z,9Z,12Z,15Z)/18:3(10,12,15)-OH(9)); PC(18:4(6Z,9Z,12Z,15Z)/18:3(9,11,15)-OH(13)); PC(18:4(6Z,9Z,12Z,15Z)/20:3(5Z,11Z,14Z)-O(8,9)); PC(18:4(6Z,9Z,12Z,15Z)/20:3(5Z,8Z,11Z)-O(14R,15S)); PC(18:4(6Z,9Z,12Z,15Z)/20:3(5Z,8Z,14Z)-O(11S,12R)); PC(18:4(6Z,9Z,12Z,15Z)/20:3(6,8,11)-OH(5)); PC(18:4(6Z,9Z,12Z,15Z)/20:3(8Z,11Z,14Z)-2OH(5,6)); PC(18:4(6Z,9Z,12Z,15Z)/20:3(8Z,11Z,14Z)-O(5,6)); PC(18:4(6Z,9Z,12Z,15Z)/20:4(5E,8Z,12Z,14Z)-OH(11R)); PC(18:4(6Z,9Z,12Z,15Z)/20:4(5Z,7E,11Z,14Z)-OH(9)); PC(18:4(6Z,9Z,12Z,15Z)/20:4(5Z,8Z,10E,14Z)-OH(12S)); PC(18:4(6Z,9Z,12Z,15Z)/20:4(5Z,8Z,11Z,13E)+=O(15)); PC(18:4(6Z,9Z,12Z,15Z)/20:4(5Z,8Z,11Z,13E)-OH(15S)); PC(18:4(6Z,9Z,12Z,15Z)/20:4(5Z,8Z,11Z,14Z)-OH(16R)); PC(18:4(6Z,9Z,12Z,15Z)/20:4(5Z,8Z,11Z,14Z)-OH(17)); PC(18:4(6Z,9Z,12Z,15Z)/20:4(5Z,8Z,11Z,14Z)-OH(18R)); PC(18:4(6Z,9Z,12Z,15Z)/20:4(5Z,8Z,11Z,14Z)-OH(19S)); PC(18:4(6Z,9Z,12Z,15Z)/20:4(5Z,8Z,11Z,14Z)-OH(20)); PC(18:4(6Z,9Z,12Z,15Z)/20:4(6E,8Z,11Z,13E)-2OH(5S,15S)); PC(18:4(6Z,9Z,12Z,15Z)/20:4(6E,8Z,11Z,14Z)+=O(5)); PC(18:4(6Z,9Z,12Z,15Z)/20:4(6E,8Z,11Z,14Z)-OH(5S)); PC(18:4(6Z,9Z,12Z,15Z)/20:4(6Z,8E,10E,14Z)-2OH(5S,12R)); PC(18:4(6Z,9Z,12Z,15Z)/20:4(7E,9E,11Z,13E)-3OH(5S,6R,15S)); PC(18:4(6Z,9Z,12Z,15Z)/20:4(8Z,11Z,14Z,17Z)-2OH(5S,6R)); PC(18:4(6Z,9Z,12Z,15Z)/20:5(5Z,8Z,10E,14Z,17Z)-OH(12)); PC(18:4(6Z,9Z,12Z,15Z)/20:5(5Z,8Z,11Z,14Z,16E)-OH(18)); PC(18:4(6Z,9Z,12Z,15Z)/20:5(5Z,8Z,11Z,14Z,16E)-OH(18R)); PC(18:4(6Z,9Z,12Z,15Z)/20:5(6E,8Z,11Z,14Z,17Z)-OH(5)); PC(18:4(6Z,9Z,12Z,15Z)/20:5(7Z,9Z,11E,13E,17Z)-3OH(5,6,15)); PC(18:4(6Z,9Z,12Z,15Z)/22:5(4Z,7Z,10Z,13Z,19Z)-O(16,17)); PC(18:4(6Z,9Z,12Z,15Z)/22:6(4Z,7Z,10Z,12E,16Z,19Z)-OH(14)); PC(18:4(6Z,9Z,12Z,15Z)/22:6(4Z,7Z,10Z,13E,15E,19Z)-OH(17)); PC(18:4(6Z,9Z,12Z,15Z)/22:6(4Z,7Z,11E,13Z,15E,19Z)-2OH(10S,17)); PC(18:4(6Z,9Z,12Z,15Z)/22:6(4Z,8Z,10Z,13Z,16Z,19Z)-OH(7)); PC(18:4(6Z,9Z,12Z,15Z)/22:6(5Z,7Z,10Z,13Z,16Z,19Z)-OH(4)); PC(18:4(6Z,9Z,12Z,15Z)/22:6(5Z,8E,10Z,13Z,15E,19Z)-2OH(7S, 17S)); PC(18:4(6Z,9Z,12Z,15Z)/5-iso PGF2VI); PC(18:4(6Z,9Z,12Z,15Z)/6 keto-PGF1alpha); PC(18:4(6Z,9Z,12Z,15Z)/LTE4); PC(18:4(6Z,9Z,12Z,15Z)/PGD1); PC(18:4(6Z,9Z,12Z,15Z)/PGD2); PC(18:4(6Z,9Z,12Z,15Z)/PGE1); PC(18:4(6Z,9Z,12Z,15Z)/PGE2); PC(18:4(6Z,9Z,12Z,15Z)/PGF1alpha); PC(18:4(6Z,9Z,12Z,15Z)/PGF2alpha); PC(18:4(6Z,9Z,12Z,15Z)/PGJ2); PC(18:4(6Z,9Z,12Z,15Z)/TXB2); PC(20:0/18:1(12Z)-2OH(9,10)); PC(20:0/18:1(12Z)-O(9S,10R)); PC(20:0/18:1(9Z)-O(12,13)); PC(20:0/18:2(10E,12Z)+=O(9)); PC(20:0/18:2(9Z,11E)+=O(13)); PC(20:0/18:3(10,12,15)-OH(9)); PC(20:0/18:3(9,11,15)-OH(13)); PC(20:0/20:3(5Z,11Z,14Z)-O(8,9)); PC(20:0/20:3(5Z,8Z,11Z)-O(14R,15S)); PC(20:0/20:3(5Z,8Z,14Z)-O(11S,12R)); PC(20:0/20:3(6,8,11)-OH(5)); PC(20:0/20:3(8Z,11Z,14Z)-2OH(5,6)); PC(20:0/20:3(8Z,11Z,14Z)-O(5,6)); PC(20:0/20:4(5E,8Z,12Z,14Z)-OH(11R)); PC(20:0/20:4(5Z,7E,11Z,14Z)-OH(9)); PC(20:0/20:4(5Z,8Z,10E,14Z)-OH(12S)); PC(20:0/20:4(5Z,8Z,11Z,13E)+=O(15)); PC(20:0/20:4(5Z,8Z,11Z,13E)-OH(15S)); PC(20:0/20:4(5Z,8Z,11Z,14Z)-OH(16R)); PC(20:0/20:4(5Z,8Z,11Z,14Z)-OH(17)); PC(20:0/20:4(5Z,8Z,11Z,14Z)-OH(18R)); PC(20:0/20:4(5Z,8Z,11Z,14Z)-OH(19S)); PC(20:0/20:4(5Z,8Z,11Z,14Z)-OH(20)); PC(20:0/20:4(6E,8Z,11Z,13E)-2OH(5S,15S)); PC(20:0/20:4(6E,8Z,11Z,14Z)+=O(5)); PC(20:0/20:4(6E,8Z,11Z,14Z)-OH(5S)); PC(20:0/20:4(6Z,8E,10E,14Z)-2OH(5S,12R)); PC(20:0/20:4(7E,9E,11Z,13E)-3OH(5S,6R,15S)); PC(20:0/20:4(8Z,11Z,14Z,17Z)-2OH(5S,6R)); PC(20:0/20:5(5Z,8Z,10E,14Z,17Z)-OH(12)); PC(20:0/20:5(5Z,8Z,11Z,14Z,16E)-OH(18)); PC(20:0/20:5(5Z,8Z,11Z,14Z,16E)-OH(18R)); PC(20:0/20:5(6E,8Z,11Z,14Z,17Z)-OH(5)); PC(20:0/20:5(7Z,9Z,11E,13E,17Z)-3OH(5,6,15)); PC(20:0/22:5(4Z,7Z,10Z,13Z,19Z)-O(16,17)); PC(20:0/22:6(4Z,7Z,10Z,12E,16Z,19Z)-OH(14)); PC(20:0/22:6(4Z,7Z,10Z,13E,15E,19Z)-OH(17)); PC(20:0/22:6(4Z,7Z,11E,13Z,15E,19Z)-2OH(10S,17)); PC(20:0/22:6(4Z,8Z,10Z,13Z,16Z,19Z)-OH(7)); PC(20:0/22:6(5Z,7Z,10Z,13Z,16Z,19Z)-OH(4)); PC(20:0/22:6(5Z,8E,10Z,13Z,15E,19Z)-2OH(7S, 17S)); PC(20:0/5-iso PGF2VI); PC(20:0/6 keto-PGF1alpha); PC(20:0/LTE4); PC(20:0/PGD1); PC(20:0/PGD2); PC(20:0/PGE1); PC(20:0/PGE2); PC(20:0/PGF1alpha); PC(20:0/PGF2alpha); PC(20:0/PGJ2); PC(20:0/TXB2); PC(20:1(11Z)/18:1(12Z)-2OH(9,10)); PC(20:1(11Z)/18:1(12Z)-O(9S,10R)); PC(20:1(11Z)/18:1(9Z)-O(12,13)); PC(20:1(11Z)/18:2(10E,12Z)+=O(9)); PC(20:1(11Z)/18:2(9Z,11E)+=O(13)); PC(20:1(11Z)/18:3(10,12,15)-OH(9)); PC(20:1(11Z)/18:3(9,11,15)-OH(13)); PC(20:1(11Z)/20:3(5Z,11Z,14Z)-O(8,9)); PC(20:1(11Z)/20:3(5Z,8Z,11Z)-O(14R,15S)); PC(20:1(11Z)/20:3(5Z,8Z,14Z)-O(11S,12R)); PC(20:1(11Z)/20:3(6,8,11)-OH(5)); PC(20:1(11Z)/20:3(8Z,11Z,14Z)-2OH(5,6)); PC(20:1(11Z)/20:3(8Z,11Z,14Z)-O(5,6)); PC(20:1(11Z)/20:4(5E,8Z,12Z,14Z)-OH(11R)); PC(20:1(11Z)/20:4(5Z,7E,11Z,14Z)-OH(9)); PC(20:1(11Z)/20:4(5Z,8Z,10E,14Z)-OH(12S)); PC(20:1(11Z)/20:4(5Z,8Z,11Z,13E)+=O(15)); PC(20:1(11Z)/20:4(5Z,8Z,11Z,13E)-OH(15S)); PC(20:1(11Z)/20:4(5Z,8Z,11Z,14Z)-OH(16R)); PC(20:1(11Z)/20:4(5Z,8Z,11Z,14Z)-OH(17)); PC(20:1(11Z)/20:4(5Z,8Z,11Z,14Z)-OH(18R)); PC(20:1(11Z)/20:4(5Z,8Z,11Z,14Z)-OH(19S)); PC(20:1(11Z)/20:4(5Z,8Z,11Z,14Z)-OH(20)); PC(20:1(11Z)/20:4(6E,8Z,11Z,13E)-2OH(5S,15S)); PC(20:1(11Z)/20:4(6E,8Z,11Z,14Z)+=O(5)); PC(20:1(11Z)/20:4(6E,8Z,11Z,14Z)-OH(5S)); PC(20:1(11Z)/20:4(6Z,8E,10E,14Z)-2OH(5S,12R)); PC(20:1(11Z)/20:4(7E,9E,11Z,13E)-3OH(5S,6R,15S)); PC(20:1(11Z)/20:4(8Z,11Z,14Z,17Z)-2OH(5S,6R)); PC(20:1(11Z)/20:5(5Z,8Z,10E,14Z,17Z)-OH(12)); PC(20:1(11Z)/20:5(5Z,8Z,11Z,14Z,16E)-OH(18)); PC(20:1(11Z)/20:5(5Z,8Z,11Z,14Z,16E)-OH(18R)); PC(20:1(11Z)/20:5(6E,8Z,11Z,14Z,17Z)-OH(5)); PC(20:1(11Z)/20:5(7Z,9Z,11E,13E,17Z)-3OH(5,6,15)); PC(20:1(11Z)/22:5(4Z,7Z,10Z,13Z,19Z)-O(16,17)); PC(20:1(11Z)/22:6(4Z,7Z,10Z,12E,16Z,19Z)-OH(14)); PC(20:1(11Z)/22:6(4Z,7Z,10Z,13E,15E,19Z)-OH(17)); PC(20:1(11Z)/22:6(4Z,7Z,11E,13Z,15E,19Z)-2OH(10S,17)); PC(20:1(11Z)/22:6(4Z,8Z,10Z,13Z,16Z,19Z)-OH(7)); PC(20:1(11Z)/22:6(5Z,7Z,10Z,13Z,16Z,19Z)-OH(4)); PC(20:1(11Z)/22:6(5Z,8E,10Z,13Z,15E,19Z)-2OH(7S, 17S)); PC(20:1(11Z)/5-iso PGF2VI); PC(20:1(11Z)/6 keto-PGF1alpha); PC(20:1(11Z)/LTE4); PC(20:1(11Z)/PGD1); PC(20:1(11Z)/PGD2); PC(20:1(11Z)/PGE1); PC(20:1(11Z)/PGE2); PC(20:1(11Z)/PGF1alpha); PC(20:1(11Z)/PGF2alpha); PC(20:1(11Z)/PGJ2); PC(20:1(11Z)/TXB2); PC(20:2(11Z,14Z)/18:1(12Z)-2OH(9,10)); PC(20:2(11Z,14Z)/18:1(12Z)-O(9S,10R)); PC(20:2(11Z,14Z)/18:1(9Z)-O(12,13)); PC(20:2(11Z,14Z)/18:2(10E,12Z)+=O(9)); PC(20:2(11Z,14Z)/18:2(9Z,11E)+=O(13)); PC(20:2(11Z,14Z)/18:3(10,12,15)-OH(9)); PC(20:2(11Z,14Z)/18:3(9,11,15)-OH(13)); PC(20:2(11Z,14Z)/20:3(5Z,11Z,14Z)-O(8,9)); PC(20:2(11Z,14Z)/20:3(5Z,8Z,11Z)-O(14R,15S)); PC(20:2(11Z,14Z)/20:3(5Z,8Z,14Z)-O(11S,12R)); PC(20:2(11Z,14Z)/20:3(6,8,11)-OH(5)); PC(20:2(11Z,14Z)/20:3(8Z,11Z,14Z)-2OH(5,6)); PC(20:2(11Z,14Z)/20:3(8Z,11Z,14Z)-O(5,6)); PC(20:2(11Z,14Z)/20:4(5E,8Z,12Z,14Z)-OH(11R)); PC(20:2(11Z,14Z)/20:4(5Z,7E,11Z,14Z)-OH(9)); PC(20:2(11Z,14Z)/20:4(5Z,8Z,10E,14Z)-OH(12S)); PC(20:2(11Z,14Z)/20:4(5Z,8Z,11Z,13E)+=O(15)); PC(20:2(11Z,14Z)/20:4(5Z,8Z,11Z,13E)-OH(15S)); PC(20:2(11Z,14Z)/20:4(5Z,8Z,11Z,14Z)-OH(16R)); PC(20:2(11Z,14Z)/20:4(5Z,8Z,11Z,14Z)-OH(17)); PC(20:2(11Z,14Z)/20:4(5Z,8Z,11Z,14Z)-OH(18R)); PC(20:2(11Z,14Z)/20:4(5Z,8Z,11Z,14Z)-OH(19S)); PC(20:2(11Z,14Z)/20:4(5Z,8Z,11Z,14Z)-OH(20)); PC(20:2(11Z,14Z)/20:4(6E,8Z,11Z,13E)-2OH(5S,15S)); PC(20:2(11Z,14Z)/20:4(6E,8Z,11Z,14Z)+=O(5)); PC(20:2(11Z,14Z)/20:4(6E,8Z,11Z,14Z)-OH(5S)); PC(20:2(11Z,14Z)/20:4(6Z,8E,10E,14Z)-2OH(5S,12R)); PC(20:2(11Z,14Z)/20:4(7E,9E,11Z,13E)-3OH(5S,6R,15S)); PC(20:2(11Z,14Z)/20:4(8Z,11Z,14Z,17Z)-2OH(5S,6R)); PC(20:2(11Z,14Z)/20:5(5Z,8Z,10E,14Z,17Z)-OH(12)); PC(20:2(11Z,14Z)/20:5(5Z,8Z,11Z,14Z,16E)-OH(18)); PC(20:2(11Z,14Z)/20:5(5Z,8Z,11Z,14Z,16E)-OH(18R)); PC(20:2(11Z,14Z)/20:5(6E,8Z,11Z,14Z,17Z)-OH(5)); PC(20:2(11Z,14Z)/20:5(7Z,9Z,11E,13E,17Z)-3OH(5,6,15)); PC(20:2(11Z,14Z)/22:5(4Z,7Z,10Z,13Z,19Z)-O(16,17)); PC(20:2(11Z,14Z)/22:6(4Z,7Z,10Z,12E,16Z,19Z)-OH(14)); PC(20:2(11Z,14Z)/22:6(4Z,7Z,10Z,13E,15E,19Z)-OH(17)); PC(20:2(11Z,14Z)/22:6(4Z,7Z,11E,13Z,15E,19Z)-2OH(10S,17)); PC(20:2(11Z,14Z)/22:6(4Z,8Z,10Z,13Z,16Z,19Z)-OH(7)); PC(20:2(11Z,14Z)/22:6(5Z,7Z,10Z,13Z,16Z,19Z)-OH(4)); PC(20:2(11Z,14Z)/22:6(5Z,8E,10Z,13Z,15E,19Z)-2OH(7S, 17S)); PC(20:2(11Z,14Z)/5-iso PGF2VI); PC(20:2(11Z,14Z)/6 keto-PGF1alpha); PC(20:2(11Z,14Z)/LTE4); PC(20:2(11Z,14Z)/PGD1); PC(20:2(11Z,14Z)/PGD2); PC(20:2(11Z,14Z)/PGE1); PC(20:2(11Z,14Z)/PGE2); PC(20:2(11Z,14Z)/PGF1alpha); PC(20:2(11Z,14Z)/PGF2alpha); PC(20:2(11Z,14Z)/PGJ2); PC(20:2(11Z,14Z)/TXB2); PC(20:3(5Z,11Z,14Z)-O(8,9)/14:0); PC(20:3(5Z,11Z,14Z)-O(8,9)/14:1(9Z)); PC(20:3(5Z,11Z,14Z)-O(8,9)/15:0); PC(20:3(5Z,11Z,14Z)-O(8,9)/16:0); PC(20:3(5Z,11Z,14Z)-O(8,9)/16:1(9Z)); PC(20:3(5Z,11Z,14Z)-O(8,9)/17:0); PC(20:3(5Z,11Z,14Z)-O(8,9)/18:0); PC(20:3(5Z,11Z,14Z)-O(8,9)/18:1(11Z)); PC(20:3(5Z,11Z,14Z)-O(8,9)/18:1(9Z)); PC(20:3(5Z,11Z,14Z)-O(8,9)/18:2(9Z,12Z)); PC(20:3(5Z,11Z,14Z)-O(8,9)/18:3(6Z,9Z,12Z)); PC(20:3(5Z,11Z,14Z)-O(8,9)/18:3(9Z,12Z,15Z)); PC(20:3(5Z,11Z,14Z)-O(8,9)/18:4(6Z,9Z,12Z,15Z)); PC(20:3(5Z,11Z,14Z)-O(8,9)/20:0); PC(20:3(5Z,11Z,14Z)-O(8,9)/20:1(11Z)); PC(20:3(5Z,11Z,14Z)-O(8,9)/20:2(11Z,14Z)); PC(20:3(5Z,11Z,14Z)-O(8,9)/20:3(8Z,11Z,14Z)); PC(20:3(5Z,11Z,14Z)-O(8,9)/20:4(5Z,8Z,11Z,14Z)); PC(20:3(5Z,11Z,14Z)-O(8,9)/20:4(8Z,11Z,14Z,17Z)); PC(20:3(5Z,11Z,14Z)-O(8,9)/20:5(5Z,8Z,11Z,14Z,17Z)); PC(20:3(5Z,11Z,14Z)-O(8,9)/22:0); PC(20:3(5Z,11Z,14Z)-O(8,9)/22:1(13Z)); PC(20:3(5Z,11Z,14Z)-O(8,9)/22:2(13Z,16Z)); PC(20:3(5Z,11Z,14Z)-O(8,9)/22:3(10Z,13Z,16Z)); PC(20:3(5Z,11Z,14Z)-O(8,9)/22:4(7Z,10Z,13Z,16Z)); PC(20:3(5Z,11Z,14Z)-O(8,9)/22:5(4Z,7Z,10Z,13Z,16Z)); PC(20:3(5Z,11Z,14Z)-O(8,9)/22:5(7Z,10Z,13Z,16Z,19Z)); PC(20:3(5Z,11Z,14Z)-O(8,9)/22:6(4Z,7Z,10Z,13Z,16Z,19Z)); PC(20:3(5Z,11Z,14Z)-O(8,9)/24:0); PC(20:3(5Z,11Z,14Z)-O(8,9)/24:1(15Z)); PC(20:3(5Z,11Z,14Z)-O(8,9)/2:0); PC(20:3(5Z,11Z,14Z)-O(8,9)/DiMe(11,3)); PC(20:3(5Z,11Z,14Z)-O(8,9)/DiMe(11,5)); PC(20:3(5Z,11Z,14Z)-O(8,9)/DiMe(13,5)); PC(20:3(5Z,11Z,14Z)-O(8,9)/DiMe(9,3)); PC(20:3(5Z,11Z,14Z)-O(8,9)/DiMe(9,5)); PC(20:3(5Z,11Z,14Z)-O(8,9)/P-16:0); PC(20:3(5Z,11Z,14Z)-O(8,9)/P-18:0); PC(20:3(5Z,11Z,14Z)-O(8,9)/P-18:1(11Z)); PC(20:3(5Z,11Z,14Z)-O(8,9)/P-18:1(9Z)); PC(20:3(5Z,8Z,11Z)-O(14R,15S)/14:0); PC(20:3(5Z,8Z,11Z)-O(14R,15S)/14:1(9Z)); PC(20:3(5Z,8Z,11Z)-O(14R,15S)/15:0); PC(20:3(5Z,8Z,11Z)-O(14R,15S)/16:0); PC(20:3(5Z,8Z,11Z)-O(14R,15S)/16:1(9Z)); PC(20:3(5Z,8Z,11Z)-O(14R,15S)/17:0); PC(20:3(5Z,8Z,11Z)-O(14R,15S)/18:0); PC(20:3(5Z,8Z,11Z)-O(14R,15S)/18:1(11Z)); PC(20:3(5Z,8Z,11Z)-O(14R,15S)/18:1(9Z)); PC(20:3(5Z,8Z,11Z)-O(14R,15S)/18:2(9Z,12Z)); PC(20:3(5Z,8Z,11Z)-O(14R,15S)/18:3(6Z,9Z,12Z)); PC(20:3(5Z,8Z,11Z)-O(14R,15S)/18:3(9Z,12Z,15Z)); PC(20:3(5Z,8Z,11Z)-O(14R,15S)/18:4(6Z,9Z,12Z,15Z)); PC(20:3(5Z,8Z,11Z)-O(14R,15S)/20:0); PC(20:3(5Z,8Z,11Z)-O(14R,15S)/20:1(11Z)); PC(20:3(5Z,8Z,11Z)-O(14R,15S)/20:2(11Z,14Z)); PC(20:3(5Z,8Z,11Z)-O(14R,15S)/20:3(5Z,8Z,11Z)); PC(20:3(5Z,8Z,11Z)-O(14R,15S)/20:3(8Z,11Z,14Z)); PC(20:3(5Z,8Z,11Z)-O(14R,15S)/20:4(5Z,8Z,11Z,14Z)); PC(20:3(5Z,8Z,11Z)-O(14R,15S)/20:4(8Z,11Z,14Z,17Z)); PC(20:3(5Z,8Z,11Z)-O(14R,15S)/20:5(5Z,8Z,11Z,14Z,17Z)); PC(20:3(5Z,8Z,11Z)-O(14R,15S)/22:0); PC(20:3(5Z,8Z,11Z)-O(14R,15S)/22:1(13Z)); PC(20:3(5Z,8Z,11Z)-O(14R,15S)/22:2(13Z,16Z)); PC(20:3(5Z,8Z,11Z)-O(14R,15S)/22:3(10Z,13Z,16Z)); PC(20:3(5Z,8Z,11Z)-O(14R,15S)/22:4(7Z,10Z,13Z,16Z)); PC(20:3(5Z,8Z,11Z)-O(14R,15S)/22:5(4Z,7Z,10Z,13Z,16Z)); PC(20:3(5Z,8Z,11Z)-O(14R,15S)/22:5(7Z,10Z,13Z,16Z,19Z)); PC(20:3(5Z,8Z,11Z)-O(14R,15S)/22:6(4Z,7Z,10Z,13Z,16Z,19Z)); PC(20:3(5Z,8Z,11Z)-O(14R,15S)/24:0); PC(20:3(5Z,8Z,11Z)-O(14R,15S)/24:1(15Z)); PC(20:3(5Z,8Z,11Z)-O(14R,15S)/2:0); PC(20:3(5Z,8Z,11Z)-O(14R,15S)/DiMe(11,3)); PC(20:3(5Z,8Z,11Z)-O(14R,15S)/DiMe(11,5)); PC(20:3(5Z,8Z,11Z)-O(14R,15S)/DiMe(13,5)); PC(20:3(5Z,8Z,11Z)-O(14R,15S)/DiMe(9,3)); PC(20:3(5Z,8Z,11Z)-O(14R,15S)/DiMe(9,5)); PC(20:3(5Z,8Z,11Z)-O(14R,15S)/P-16:0); PC(20:3(5Z,8Z,11Z)-O(14R,15S)/P-18:0); PC(20:3(5Z,8Z,11Z)-O(14R,15S)/P-18:1(11Z)); PC(20:3(5Z,8Z,11Z)-O(14R,15S)/P-18:1(9Z)); PC(20:3(5Z,8Z,11Z)/18:1(12Z)-2OH(9,10)); PC(20:3(5Z,8Z,11Z)/18:1(12Z)-O(9S,10R)); PC(20:3(5Z,8Z,11Z)/18:1(9Z)-O(12,13)); PC(20:3(5Z,8Z,11Z)/18:2(10E,12Z)+=O(9)); PC(20:3(5Z,8Z,11Z)/18:2(9Z,11E)+=O(13)); PC(20:3(5Z,8Z,11Z)/18:3(10,12,15)-OH(9)); PC(20:3(5Z,8Z,11Z)/18:3(9,11,15)-OH(13)); PC(20:3(5Z,8Z,11Z)/20:3(5Z,11Z,14Z)-O(8,9)); PC(20:3(5Z,8Z,11Z)/20:3(5Z,8Z,11Z)-O(14R,15S)); PC(20:3(5Z,8Z,11Z)/20:3(5Z,8Z,14Z)-O(11S,12R)); PC(20:3(5Z,8Z,11Z)/20:3(6,8,11)-OH(5)); PC(20:3(5Z,8Z,11Z)/20:3(8Z,11Z,14Z)-2OH(5,6)); PC(20:3(5Z,8Z,11Z)/20:3(8Z,11Z,14Z)-O(5,6)); PC(20:3(5Z,8Z,11Z)/20:4(5E,8Z,12Z,14Z)-OH(11R)); PC(20:3(5Z,8Z,11Z)/20:4(5Z,7E,11Z,14Z)-OH(9)); PC(20:3(5Z,8Z,11Z)/20:4(5Z,8Z,10E,14Z)-OH(12S)); PC(20:3(5Z,8Z,11Z)/20:4(5Z,8Z,11Z,13E)+=O(15)); PC(20:3(5Z,8Z,11Z)/20:4(5Z,8Z,11Z,13E)-OH(15S)); PC(20:3(5Z,8Z,11Z)/20:4(5Z,8Z,11Z,14Z)-OH(16R)); PC(20:3(5Z,8Z,11Z)/20:4(5Z,8Z,11Z,14Z)-OH(17)); PC(20:3(5Z,8Z,11Z)/20:4(5Z,8Z,11Z,14Z)-OH(18R)); PC(20:3(5Z,8Z,11Z)/20:4(5Z,8Z,11Z,14Z)-OH(19S)); PC(20:3(5Z,8Z,11Z)/20:4(5Z,8Z,11Z,14Z)-OH(20)); PC(20:3(5Z,8Z,11Z)/20:4(6E,8Z,11Z,13E)-2OH(5S,15S)); PC(20:3(5Z,8Z,11Z)/20:4(6E,8Z,11Z,14Z)+=O(5)); PC(20:3(5Z,8Z,11Z)/20:4(6E,8Z,11Z,14Z)-OH(5S)); PC(20:3(5Z,8Z,11Z)/20:4(6Z,8E,10E,14Z)-2OH(5S,12R)); PC(20:3(5Z,8Z,11Z)/20:4(7E,9E,11Z,13E)-3OH(5S,6R,15S)); PC(20:3(5Z,8Z,11Z)/20:4(8Z,11Z,14Z,17Z)-2OH(5S,6R)); PC(20:3(5Z,8Z,11Z)/20:5(5Z,8Z,10E,14Z,17Z)-OH(12)); PC(20:3(5Z,8Z,11Z)/20:5(5Z,8Z,11Z,14Z,16E)-OH(18)); PC(20:3(5Z,8Z,11Z)/20:5(5Z,8Z,11Z,14Z,16E)-OH(18R)); PC(20:3(5Z,8Z,11Z)/20:5(6E,8Z,11Z,14Z,17Z)-OH(5))

Protein: Group IID secretory phospholipase A2 (gene PLA2G2D, UniProt Q9UNK4, HMDBP00073, locus 1p36.12); also called GIID sPLA2, PLA2IID, Phosphatidylcholine 2-acylhydrolase 2D, Secretory-type PLA, stroma-associated homolog, sPLA2-IID (part 5 of 11)